Cardiolipin Biosynthesis CL(16:0/18:0/18:4(6Z,9Z,12Z,15Z)/22:6(4Z,7Z,10Z,13Z,16Z,19Z)) (SMP0238106)

Organism: Homo sapiens
Category: Metabolite Pathway / Metabolic

Reactions among these elements
1. Dihydroxyacetone phosphate + NADH => Glycerol 3-phosphate + NAD; catalyst: Glycerol-3-phosphate dehydrogenase [NAD(+)], cytoplasmic (GPD1)
2. LysoPA(16:0/0:0) + Stearoyl-CoA => PA(16:0/18:0) + Coenzyme A; catalyst: 1-Acyl-sn-glycerol-3-phosphate acyltransferase epsilon (AGPAT5)
3. Cytidine triphosphate + PA(16:0/18:0) => Pyrophosphate + CDP-DG(16:0/18:0); catalyst: Phosphatidate cytidylyltransferase 2 (CDS2)
4. CDP-DG(16:0/18:0) + Glycerol 3-phosphate => PGP(16:0/18:0) + Cytidine monophosphate; catalyst: CDP-diacylglycerol--glycerol-3-phosphate 3-phosphatidyltransferase, mitochondrial (PGS1)

Proteins
Glycerol-3-phosphate dehydrogenase [NAD(+)], cytoplasmic (GPD1, P21695); 1-Acyl-sn-glycerol-3-phosphate acyltransferase epsilon (AGPAT5, Q9NUQ2); Phosphatidate cytidylyltransferase 2 (CDS2, O95674); CDP-diacylglycerol--glycerol-3-phosphate 3-phosphatidyltransferase, mitochondrial (PGS1, Q32NB8); Phosphatidylglycerophosphatase and protein-tyrosine phosphatase 1 (PTPMT1, Q8WUK0); Cardiolipin synthase (CRLS1, Q9UJA2); Glycerol-3-phosphate acyltransferase

Genes in the diagram
GPAM

Metabolites
CDP-DG(16:0/18:0); Coenzyme A; Cytidine monophosphate; Cytidine triphosphate; Dihydroxyacetone phosphate; Glycerol 3-phosphate; Hydrogen Ion; LysoPA(16:0/0:0); NAD; NADH; PA(16:0/18:0); PG(16:0/16:0); PGP(16:0/18:0); Phosphate; Pyrophosphate; Stearoyl-CoA; Water

Description
Cardiolipin (CL) is an important component of the inner mitochondrial membrane where it constitutes about 20% of the total lipid composition. It is essential for the optimal function of numerous enzymes that are involved in mitochondrial energy metabolism (Wikipedia). Cardiolipin biosynthesis occurs mainly in the mitochondria, but there also exists an alternative synthesis route for CDP-diacylglycerol that takes place in the endoplasmic reticulum. This second route may supplement this pathway. All membrane-localized enzymes are coloured dark green in the image. First, dihydroxyacetone phosphate (or glycerone phosphate) from glycolysis is used by the cytosolic enzyme glycerol-3-phosphate dehydrogenase [NAD(+)] to synthesize sn-glycerol 3-phosphate. Second, the mitochondrial outer membrane enzyme glycerol-3-phosphate acyltransferase esterifies an acyl-group to the sn-1 position of sn-glycerol 3-phosphate to form 1-acyl-sn-glycerol 3-phosphate (lysophosphatidic acid or LPA). Third, the enzyme 1-acyl-sn-glycerol-3-phosphate acyltransferase converts LPA into phosphatidic acid (PA or 1,2-diacyl-sn-glycerol 3-phosphate) by esterifying an acyl-group to the sn-2 position of the glycerol backbone. PA is then transferred to the inner mitochondrial membrane to continue cardiolipin synthesis. Fourth, magnesium-dependent phosphatidate cytidylyltransferase catalyzes the conversion of PA into CDP-diacylglycerol. Fifth, CDP-diacylglycerol--glycerol-3-phosphate 3-phosphatidyltransferase synthesizes phosphatidylglycerophosphate (PGP). Sixth, phosphatidylglycerophosphatase and protein-tyrosine phosphatase dephosphorylates PGP to form phosphatidylglycerol (PG). Last, cardiolipin synthase catalyzes the synthesis of cardiolipin by transferring a phosphatidyl group from a second CDP-diacylglycerol to PG. It requires a divalent metal cation cofactor.

References
PMID 16678169, PMID 21173190, PMID 22409430, PMID 18238778, PMID 16460752, PMID 24549054, PMID 7772607, PMID 14702039, PMID 17974005